One subsystem of Path2Models BMID000000142099, a genome-scale metabolic model of Ignavibacterium album (strain DSM 19864 / JCM 16511 / NBRC 101810 / Mat9-16): 3 reactions and 6 genes.
The model assigns no subsystems; reactions are grouped by the KEGG pathway of their KEGG reaction, so a group may be only a fragment of its pathway. Arrows are two-way because the pipeline did not curate directions.

reaction | equation | compartment | EC | gene rule | PMID
D-alanine:D-alanine ligase (ADP-forming) | H(+) + D-alanyl-D-alanine + ADP + phosphate <=> 2 D-alanine zwitterion + ATP | intracellular | 6.3.2.4 | IALB_0732 or IALB_2306 or IALB_3089 or IALB_3090 | -
D-Alanine:2-oxoglutarate aminotransferase | pyruvate + D-glutamate <=> D-alanine zwitterion + 2-oxoglutarate | intracellular | 2.6.1.21 | IALB_3146 | -
alanine racemase | D-alanine zwitterion <=> L-alanine zwitterion | intracellular | 5.1.1.1 | IALB_1621 | -

Genes: IALB_0732, IALB_2306, IALB_3089, IALB_3090, IALB_3146, IALB_1621

Subsystem: D-Alanine metabolism